EMBL GEMs Ruminococcus callidus ATCC 27760: Transport, Outer Membrane Porin
Organism: Ruminococcus callidus ATCC 27760
33 reactions.
The model file names no subsystems; reactions are grouped by the subsystem or pathway that their identifiers have in BiGG, VMH, KEGG or MetaCyc, so a group may be only a fragment of its pathway.

- (R)-Propane-1,2-diol [extracellular space] <-> (R)-Propane-1,2-diol [periplasm]. (R)-Propane-1,2-diol transport via diffusion (extracellular to periplasm), no gene assigned.
- L-alanine-D-glutamate-meso-2,6-diaminoheptanedioate [extracellular space] <-> L-alanine-D-glutamate-meso-2,6-diaminoheptanedioate [periplasm]. LalaDgluMdap (tripeptide) transport via diffusion (extracellular to periplasm), no gene assigned.
- L-alanine-D-glutamate-meso-2,6-diaminoheptanedioate-D-alanine [extracellular space] <-> L-alanine-D-glutamate-meso-2,6-diaminoheptanedioate-D-alanine [periplasm]. LalaDgluMdapDala (pentapeptide) transport via diffusion (extracellular to periplasm), no gene assigned.
- N-Acetyl-D-glucosamine [extracellular space] <-> N-Acetyl-D-glucosamine [periplasm]. N-Acetyl-D-glucosamine transport via diffusion (extracellular to periplasm), no gene assigned.
- Adenine [extracellular space] <-> Adenine [periplasm]. Adenine transport via diffusion (extracellular to periplasm), no gene assigned.
- N-Acetyl-D-glucosamine(anhydrous)N-Acetylmuramic acid [extracellular space] <-> N-Acetyl-D-glucosamine(anhydrous)N-Acetylmuramic acid [periplasm]. GlcNAc-anhMurNAc transport via diffusion (extracellular to periplasm), no gene assigned.
- Cadmium [extracellular space] <-> Cadmium [periplasm]. Cadmium (Cd+2) transport via diffusion (extracellular to periplasm), no gene assigned.
- Chloride [extracellular space] <-> Chloride [periplasm]. Chloride (Cl-1) transport via diffusion (extracellular to periplasm), no gene assigned.
- Cu2+ [extracellular space] <-> Cu2+ [periplasm]. Copper (Cu+2) transport via diffusion (extracellular to periplasm), no gene assigned.
- D Arabinose [extracellular space] <-> D Arabinose [periplasm]. D-arabinose transport via diffusion (extracellular to periplasm), no gene assigned.
- Decanoate (n-C10:0) [extracellular space] <-> Decanoate (n-C10:0) [periplasm]. Decanoate transport via diffusion (extracellular to periplasm), no gene assigned.
- D-Fructose [extracellular space] <-> D-Fructose [periplasm]. D-fructose transport via diffusion (extracellular to periplasm), no gene assigned.
- Sn-Glycero-3-phosphoethanolamine [extracellular space] <-> Sn-Glycero-3-phosphoethanolamine [periplasm]. Glycero-3-phosphoethanolamine transport via diffusion (extracellular to periplasm), no gene assigned.
- Glycerophosphoglycerol [extracellular space] <-> Glycerophosphoglycerol [periplasm]. Glycerophoglycerol transport via diffusion (extracellular to periplasm), no gene assigned.
- D-Glucose [extracellular space] <-> D-Glucose [periplasm]. Glucose transport via diffusion (extracellular to periplasm), no gene assigned.
- H2O [extracellular space] <-> H2O [periplasm]. H2O transport via diffusion (extracellular to periplasm), spontaneous (no gene).
- Hypoxanthine [extracellular space] <-> Hypoxanthine [periplasm]. Hypoxanthine transport via diffusion (extracellular to periplasm), no gene assigned.
- Potassium [extracellular space] <-> Potassium [periplasm]. Potassium transport via diffusion (extracellular to periplasm), no gene assigned.
- Melibiose [extracellular space] <-> Melibiose [periplasm]. Melibiose transport via diffusion (extracellular to periplasm), no gene assigned.
- Magnesium [extracellular space] <-> Magnesium [periplasm]. Magnesium (Mg+2) transport via diffusion (extracellular to periplasm), no gene assigned.
- Mn2+ [extracellular space] <-> Mn2+ [periplasm]. Manganese (Mn+2) transport via diffusion (extracellular to periplasm), no gene assigned.
- Molybdate [extracellular space] <-> Molybdate [periplasm]. Molybdate transport via diffusion (extracellular to periplasm), no gene assigned.
- Ammonium [extracellular space] <-> Ammonium [periplasm]. Ammonia transport via diffusion (extracellular to periplasm), spontaneous (no gene).
- Nitrite [extracellular space] <-> Nitrite [periplasm]. Nitrite transport via diffusion (extracellular to periplasm), no gene assigned.
- Octanoate (n-C8:0) [extracellular space] <-> Octanoate (n-C8:0) [periplasm]. Octanoate transport via diffusion (extracellular to periplasm), no gene assigned.
- Propionate (n-C3:0) [extracellular space] <-> Propionate (n-C3:0) [periplasm]. Propionate transport via diffusion, no gene assigned.
- L-Proline [extracellular space] <-> L-Proline [periplasm]. L-proline transport via diffusion (extracellular to periplasm), no gene assigned.
- Raffinose [extracellular space] <-> Raffinose [periplasm]. Raffinose transport transport via diffusion extracellular to periplasm, no gene assigned.
- Sulfite [extracellular space] <-> Sulfite [periplasm]. Sulfite transport via diffusion (extracellular to periplasm), no gene assigned.
- Sulfate [extracellular space] <-> Sulfate [periplasm]. Sulfate transport via diffusion (extracellular to periplasm), no gene assigned.
- Sucrose [extracellular space] <-> Sucrose [periplasm]. Sucrose transport transport via diffusion (extracellular to periplasm), no gene assigned.
- Thiosulfate [extracellular space] <-> Thiosulfate [periplasm]. Thiosulfate transport via diffusion (extracellular to periplasm), no gene assigned.
- Zinc [extracellular space] <-> Zinc [periplasm]. Zinc (Zn+2) transport via diffusion (extracellular to periplasm), no gene assigned.